# Cardiolipin Biosynthesis CL(13:0/i-13:0/14:0/19:0) (PW198679)

Organism: Homo sapiens
Category: Metabolic

## Reactions among these elements
1. Dihydroxyacetone phosphate + NADH => Glycerol 3-phosphate + NAD; enzyme: Glycerol-3-phosphate dehydrogenase [NAD(+)], cytoplasmic (GPD1)

## Proteins
Glycerol-3-phosphate dehydrogenase [NAD(+)], cytoplasmic (GPD1, P21695); 1-Acyl-sn-glycerol-3-phosphate acyltransferase epsilon (AGPAT5, Q9NUQ2); Phosphatidate cytidylyltransferase 2 (CDS2, O95674); CDP-diacylglycerol--glycerol-3-phosphate 3-phosphatidyltransferase, mitochondrial (PGS1, Q32NB8); Phosphatidylglycerophosphatase and protein-tyrosine phosphatase 1 (PTPMT1, Q8WUK0); Cardiolipin synthase (CRLS1, Q9UJA2); Glycerol-3-phosphate acyltransferase

## Genes in the diagram
GPAM

## Metabolites
Coenzyme A; Cytidine monophosphate; Cytidine triphosphate; Dihydroxyacetone phosphate; Glycerol 3-phosphate; Hydrogen Ion; Isotridecanoyl-CoA; NAD; NADH; PG(16:0/16:0); Phosphate; Pyrophosphate; Tridecanoyl-CoA; Water

## Description
Cardiolipin (CL) is an important component of the inner mitochondrial membrane where it constitutes about 20% of the total lipid composition. It is essential for the optimal function of numerous enzymes that are involved in mitochondrial energy metabolism (Wikipedia). Cardiolipin biosynthesis occurs mainly in the mitochondria, but there also exists an alternative synthesis route for CDP-diacylglycerol that takes place in the endoplasmic reticulum. This second route may supplement this pathway. All membrane-localized enzymes are coloured dark green in the image. First, dihydroxyacetone phosphate (or glycerone phosphate) from glycolysis is used by the cytosolic enzyme glycerol-3-phosphate dehydrogenase [NAD(+)] to synthesize sn-glycerol 3-phosphate. Second, the mitochondrial outer membrane enzyme glycerol-3-phosphate acyltransferase esterifies an acyl-group to the sn-1 position of sn-glycerol 3-phosphate to form 1-acyl-sn-glycerol 3-phosphate (lysophosphatidic acid or LPA). Third, the enzyme 1-acyl-sn-glycerol-3-phosphate acyltransferase converts LPA into phosphatidic acid (PA or 1,2-diacyl-sn-glycerol 3-phosphate) by esterifying an acyl-group to the sn-2 position of the glycerol backbone. PA is then transferred to the inner mitochondrial membrane to continue cardiolipin synthesis. Fourth, magnesium-dependent phosphatidate cytidylyltransferase catalyzes the conversion of PA into CDP-diacylglycerol. Fifth, CDP-diacylglycerol--glycerol-3-phosphate 3-phosphatidyltransferase synthesizes phosphatidylglycerophosphate (PGP). Sixth, phosphatidylglycerophosphatase and protein-tyrosine phosphatase dephosphorylates PGP to form phosphatidylglycerol (PG). Last, cardiolipin synthase catalyzes the synthesis of cardiolipin by transferring a phosphatidyl group from a second CDP-diacylglycerol to PG. It requires a divalent metal cation cofactor.

## References
PMID 16678169, PMID 21173190, PMID 22409430, PMID 18238778, PMID 16460752